Pathway: Fatty acid metabolism - Haemophilus sp. oral taxon 036
KEGG pathway hay01212
Organism: Haemophilus sp. oral taxon 036 (Prokaryotes > Bacteria > other Gammaproteobacteria > Haemophilus)
Derived from the reference map by orthology, which does not show that the pathway is active here.
Class: Pathway map

Fatty acid biosynthesis, initiation (module M00082, complete in this genome):
1) Acetyl-CoA => Malonyl-CoA. ATP + Acetyl-CoA + HCO3- <=> ADP + Orthophosphate + Malonyl-CoA (R00742, EC 6.4.1.2). Catalysed by acetyl-CoA carboxylase, biotin carboxylase subunit: accC (C3V42_02720); acetyl-CoA carboxylase carboxyl transferase subunit alpha: C3V42_06080; acetyl-CoA carboxylase carboxyl transferase subunit beta: C3V42_07725; acetyl-CoA carboxylase biotin carboxyl carrier protein: C3V42_02715.
2) Malonyl-CoA => Malonyl-[acyl-carrier protein]. Malonyl-CoA + Acyl-carrier protein <=> CoA + Malonyl-[acyl-carrier protein] (R01626, EC 2.3.1.39). Catalysed by [acyl-carrier-protein] S-malonyltransferase: fabD (C3V42_02110).
3) From the substrate of step 1: Acetyl-CoA => Acetyl-[acyl-carrier protein]. Reaction R01624. No gene is listed for this step.
4) Acetyl-[acyl-carrier protein] + Malonyl-[acyl-carrier protein] => Acetoacetyl-[acp]. Acetyl-[acyl-carrier protein] + Malonyl-[acyl-carrier protein] <=> Acetoacetyl-[acp] + CO2 + Acyl-carrier protein (R04355, EC 2.3.1.41). Catalysed by 3-oxoacyl-[acyl-carrier-protein] synthase I: C3V42_07885.
  Alternative to steps 3-4: Acetyl-CoA + Malonyl-[acyl-carrier protein] => Acetoacetyl-[acp]. Acetyl-CoA + Malonyl-[acyl-carrier protein] <=> Acetoacetyl-[acp] + CoA + CO2 (R10707, EC 2.3.1.180). Catalysed by 3-oxoacyl-[acyl-carrier-protein] synthase III: C3V42_02125.

Further reactions:
  Acetoacetyl-[acp] => (3R)-3-Hydroxybutanoyl-[acyl-carrier protein]. (3R)-3-Hydroxybutanoyl-[acyl-carrier protein] + NADP+ <=> Acetoacetyl-[acp] + NADPH + H+ (R04533, EC 1.1.1.100). Catalysed by 3-oxoacyl-[acyl-carrier protein] reductase: fabG (C3V42_02105).
  (3R)-3-Hydroxybutanoyl-[acyl-carrier protein] => But-2-enoyl-[acyl-carrier protein]. (3R)-3-Hydroxybutanoyl-[acyl-carrier protein] <=> But-2-enoyl-[acyl-carrier protein] + H2O (R04428, EC 4.2.1.59). Catalysed by 3-hydroxyacyl-[acyl-carrier protein] dehydratase / trans-2-decenoyl-[acyl-carrier protein] isomerase: C3V42_00185; 3-hydroxyacyl-[acyl-carrier-protein] dehydratase: fabZ (C3V42_05820).
  Butyryl-[acp] + Malonyl-[acyl-carrier protein] => 3-Oxohexanoyl-[acp]. Butyryl-[acp] + Malonyl-[acyl-carrier protein] <=> 3-Oxohexanoyl-[acp] + CO2 + Acyl-carrier protein (R04952, EC 2.3.1.41). Catalysed by 3-oxoacyl-[acyl-carrier-protein] synthase I: C3V42_07885.
  3-Oxohexanoyl-[acp] => (3R)-3-Hydroxyhexanoyl-[acyl-carrier protein]. (3R)-3-Hydroxyhexanoyl-[acyl-carrier protein] + NADP+ <=> 3-Oxohexanoyl-[acp] + NADPH + H+ (R04953, EC 1.1.1.100). Catalysed by 3-oxoacyl-[acyl-carrier protein] reductase: fabG.
  (3R)-3-Hydroxyhexanoyl-[acyl-carrier protein] => trans-Hex-2-enoyl-[acp]. (3R)-3-Hydroxyhexanoyl-[acyl-carrier protein] <=> trans-Hex-2-enoyl-[acp] + H2O (R04954, EC 4.2.1.59). Catalysed by 3-hydroxyacyl-[acyl-carrier protein] dehydratase / trans-2-decenoyl-[acyl-carrier protein] isomerase: C3V42_00185; 3-hydroxyacyl-[acyl-carrier-protein] dehydratase: fabZ.
  Hexanoyl-[acp] + Malonyl-[acyl-carrier protein] => 3-Oxooctanoyl-[acp]. Hexanoyl-[acp] + Malonyl-[acyl-carrier protein] <=> 3-Oxooctanoyl-[acp] + CO2 + Acyl-carrier protein (R04957, EC 2.3.1.41). Catalysed by 3-oxoacyl-[acyl-carrier-protein] synthase I: C3V42_07885.
  3-Oxooctanoyl-[acp] => (3R)-3-Hydroxyoctanoyl-[acyl-carrier protein]. (3R)-3-Hydroxyoctanoyl-[acyl-carrier protein] + NADP+ <=> 3-Oxooctanoyl-[acp] + NADPH + H+ (R04536, EC 1.1.1.100). Catalysed by 3-oxoacyl-[acyl-carrier protein] reductase: fabG.
  (3R)-3-Hydroxyoctanoyl-[acyl-carrier protein] => trans-Oct-2-enoyl-[acp]. (3R)-3-Hydroxyoctanoyl-[acyl-carrier protein] <=> trans-Oct-2-enoyl-[acp] + H2O (R04537, EC 4.2.1.59). Catalysed by 3-hydroxyacyl-[acyl-carrier protein] dehydratase / trans-2-decenoyl-[acyl-carrier protein] isomerase: C3V42_00185; 3-hydroxyacyl-[acyl-carrier-protein] dehydratase: fabZ.
  Octanoyl-[acp] + Malonyl-[acyl-carrier protein] => 3-Oxodecanoyl-[acp]. Octanoyl-[acp] + Malonyl-[acyl-carrier protein] <=> 3-Oxodecanoyl-[acp] + CO2 + Acyl-carrier protein (R04960, EC 2.3.1.41). Catalysed by 3-oxoacyl-[acyl-carrier-protein] synthase I: C3V42_07885.
  3-Oxodecanoyl-[acp] => (3R)-3-Hydroxydecanoyl-[acyl-carrier protein]. (3R)-3-Hydroxydecanoyl-[acyl-carrier protein] + NADP+ <=> 3-Oxodecanoyl-[acp] + NADPH (R04534, EC 1.1.1.100). Catalysed by 3-oxoacyl-[acyl-carrier protein] reductase: fabG.
  (3R)-3-Hydroxydecanoyl-[acyl-carrier protein] => trans-Dec-2-enoyl-[acp]. (3R)-3-Hydroxydecanoyl-[acyl-carrier protein] <=> trans-Dec-2-enoyl-[acp] + H2O (R04535, EC 4.2.1.59). Catalysed by 3-hydroxyacyl-[acyl-carrier protein] dehydratase / trans-2-decenoyl-[acyl-carrier protein] isomerase: C3V42_00185; 3-hydroxyacyl-[acyl-carrier-protein] dehydratase: fabZ.
  Decanoyl-[acp] + Malonyl-[acyl-carrier protein] => 3-Oxododecanoyl-[acp]. Decanoyl-[acp] + Malonyl-[acyl-carrier protein] <=> 3-Oxododecanoyl-[acp] + CO2 + Acyl-carrier protein (R04963, EC 2.3.1.41). Catalysed by 3-oxoacyl-[acyl-carrier-protein] synthase I: C3V42_07885.
  3-Oxododecanoyl-[acp] => (3R)-3-Hydroxydodecanoyl-[acyl-carrier protein]. (3R)-3-Hydroxydodecanoyl-[acyl-carrier protein] + NADP+ <=> 3-Oxododecanoyl-[acp] + NADPH + H+ (R04964, EC 1.1.1.100). Catalysed by 3-oxoacyl-[acyl-carrier protein] reductase: fabG.
  (3R)-3-Hydroxydodecanoyl-[acyl-carrier protein] => trans-Dodec-2-enoyl-[acp]. (3R)-3-Hydroxydodecanoyl-[acyl-carrier protein] <=> trans-Dodec-2-enoyl-[acp] + H2O (R04965, EC 4.2.1.59). Catalysed by 3-hydroxyacyl-[acyl-carrier protein] dehydratase / trans-2-decenoyl-[acyl-carrier protein] isomerase: C3V42_00185; 3-hydroxyacyl-[acyl-carrier-protein] dehydratase: fabZ.
  Dodecanoyl-[acyl-carrier protein] + Malonyl-[acyl-carrier protein] => 3-Oxotetradecanoyl-[acp]. Dodecanoyl-[acyl-carrier protein] + Malonyl-[acyl-carrier protein] <=> 3-Oxotetradecanoyl-[acp] + CO2 + Acyl-carrier protein (R04726, EC 2.3.1.41). Catalysed by 3-oxoacyl-[acyl-carrier-protein] synthase I: C3V42_07885.
  3-Oxotetradecanoyl-[acp] => (3R)-3-Hydroxytetradecanoyl-[acyl-carrier protein]. (3R)-3-Hydroxytetradecanoyl-[acyl-carrier protein] + NADP+ <=> 3-Oxotetradecanoyl-[acp] + NADPH + H+ (R04566, EC 1.1.1.100). Catalysed by 3-oxoacyl-[acyl-carrier protein] reductase: fabG.
  (3R)-3-Hydroxytetradecanoyl-[acyl-carrier protein] => trans-Tetradec-2-enoyl-[acp]. (3R)-3-Hydroxytetradecanoyl-[acyl-carrier protein] <=> trans-Tetradec-2-enoyl-[acp] + H2O (R04568, EC 4.2.1.59). Catalysed by 3-hydroxyacyl-[acyl-carrier protein] dehydratase / trans-2-decenoyl-[acyl-carrier protein] isomerase: C3V42_00185; 3-hydroxyacyl-[acyl-carrier-protein] dehydratase: fabZ.
  Tetradecanoyl-[acp] + Malonyl-[acyl-carrier protein] => 3-Oxohexadecanoyl-[acp]. Tetradecanoyl-[acp] + Malonyl-[acyl-carrier protein] <=> 3-Oxohexadecanoyl-[acp] + CO2 + Acyl-carrier protein (R04968, EC 2.3.1.41). Catalysed by 3-oxoacyl-[acyl-carrier-protein] synthase I: C3V42_07885.
  3-Oxohexadecanoyl-[acp] => (3R)-3-Hydroxypalmitoyl-[acyl-carrier protein]. (3R)-3-Hydroxypalmitoyl-[acyl-carrier protein] + NADP+ <=> 3-Oxohexadecanoyl-[acp] + NADPH + H+ (R04543, EC 1.1.1.100). Catalysed by 3-oxoacyl-[acyl-carrier protein] reductase: fabG.
  (3R)-3-Hydroxypalmitoyl-[acyl-carrier protein] => trans-Hexadec-2-enoyl-[acp]. (3R)-3-Hydroxypalmitoyl-[acyl-carrier protein] <=> trans-Hexadec-2-enoyl-[acp] + H2O (R04544, EC 4.2.1.59). Catalysed by 3-hydroxyacyl-[acyl-carrier protein] dehydratase / trans-2-decenoyl-[acyl-carrier protein] isomerase: C3V42_00185; 3-hydroxyacyl-[acyl-carrier-protein] dehydratase: fabZ.
  Hexadecanoic acid => Palmitoyl-CoA. ATP + Hexadecanoic acid + CoA <=> AMP + Palmitoyl-CoA + Diphosphate (R01280, EC 6.2.1.3). Catalysed by long-chain-fatty-acid---CoA ligase: C3V42_02635, C3V42_07515.
  Hexadecanoyl-[acp] => 3-Oxostearoyl-[acp]. Hexadecanoyl-[acp] + Malonyl-[acyl-carrier protein] <=> 3-Oxostearoyl-[acp] + Acyl-carrier protein + CO2 (R07762, EC 2.3.1.41). Catalysed by 3-oxoacyl-[acyl-carrier-protein] synthase I: C3V42_07885.
  3-Oxostearoyl-[acp] => (3R)-3-Hydroxyoctadecanoyl-[acyl-carrier protein]. 3-Oxostearoyl-[acp] + NADPH + H+ <=> (3R)-3-Hydroxyoctadecanoyl-[acyl-carrier protein] + NADP+ (R07763, EC 1.1.1.100). Catalysed by 3-oxoacyl-[acyl-carrier protein] reductase: fabG.
  (3R)-3-Hydroxyoctadecanoyl-[acyl-carrier protein] => (2E)-Octadecenoyl-[acp]. (3R)-3-Hydroxyoctadecanoyl-[acyl-carrier protein] <=> (2E)-Octadecenoyl-[acp] + H2O (R07764, EC 2.3.1.-, 4.2.1.-). Catalysed by 3-hydroxyacyl-[acyl-carrier-protein] dehydratase: fabZ.

Modules complete in this genome:
  beta-Oxidation, acyl-CoA synthesis (M00086)
  Fatty acid biosynthesis, initiation (M00082)
